487514.18 (emmamglass/ProbioticsAndWomensHealth): Metabolism of xenobiotics by cytochrome P450
Organism: Mycobacterium kyorinense
29 reactions and 18 genes.
The model file names no subsystems; reactions are grouped by the subsystem or pathway that their identifiers have in BiGG, VMH, KEGG or MetaCyc, so a group may be only a fragment of its pathway.
Identifiers like mdr:MDOR_25280 are KEGG genes, often of other species, which seem to stand in for this genome's matching genes.

reaction | equation | compartment | EC | gene rule | PMID
rxn32682_c: Trichloroethanol:NAD+ oxidoreductase | Chloral hydrate + NADH + H+ <-> Trichloroethanol + H2O + NAD | cytosol | 1.1.1.1 | mdr:MDOR_25280 or mnv:MNVI_44860 or mnv:MNVI_18990 or mpa:MAP_1613c or mxe:MYXE_06840 or gpo:GPOL_c28920 or hya:HY04AAS1_1631 or nco:AAW31_04245 or mxe:MYXE_28270 or rha:RHA1_ro01205 or rpb:RPB_1148 or toy:FO059_07865 or mnv:MNVI_18740 or mit:OCO_26870 | -
rxn04874_c: bromobenzene-3,4-oxide hydrolase | Bromobenzene-3,4-oxide + H2O <-> Bromobenzene-3,4-dihydrodiol | cytosol | 3.3.2.9 | fal:FRAAL1691 | -
rxn15644_c: (1R,2S)-naphthalene 1,2-oxide hydrolase | (1R,2S)-Naphthalene epoxide + H2O <-> trans-1,2-Dihydronaphthalene-1,2-diol | cytosol | 3.3.2.9 | fal:FRAAL1691 | -
rxn16247_c: epoxide hydrolase | 2,3-Epoxyaflatoxin B1 + H2O <-> Aflatoxin B1 diol | cytosol | 3.3.2.9 | fal:FRAAL1691 | -
rxn16254_c: microsomal epoxide hydrolase | 1a,11b-Dihydro-4,9-dimethylbenz[a]anthra[3,4-b]oxirene + H2O <-> trans-3,4-Dihydro-3,4-dihydroxy-7,12-dimethylbenz[a]anthracene | cytosol | 3.3.2.9 | fal:FRAAL1691 | -
rxn32737_c: (1S,2R)-naphthalene 1,2-oxide hydrolase | (1S,2R)-Naphthalene epoxide + H2O <-> 1,2-Dihydronaphthalene-1,2-diol | cytosol | 3.3.2.9 | fal:FRAAL1691 | -
rxn15651_c: benzo[a]pyrene-7,8-oxide hydrolase | Benzo[a]pyrene-7,8-oxide + H2O <-> Benzo[a]pyrene-cis-7,8-dihydrodiol | cytosol | 3.3.2.9 | fal:FRAAL1691 | -
rxn15652_c: 7,8-dihydro-7-hydroxy-8-S-glutathionyl-benzo[a]pyrene hydrolase | GSH + Benzo[a]pyrene-cis-7,8-dihydrodiol <-> 7,8-Dihydro-7-hydroxy-8-S-glutathionyl-benzo[a]pyrene + H2O | cytosol | 2.5.1.18 | abs:AZOBR_p1130155 or bbt:BBta_6889 or ccup:BKK81_23820 | -
rxn04834_c: 1-nitronaphthalene-5,6-oxide hydrolase | 1-Nitronaphthalene-5,6-oxide + H2O <-> 1,2-Dihydro-5-nitro-1,2-naphthalenediol | cytosol | 3.3.2.9 | fal:FRAAL1691 | -
rxn16280_c: microsomal epoxide hydrolase | 7,12-Dimethylbenz[a]anthracene 5,6-oxide + H2O <-> trans-5,6-Dihydro-5,6-dihydroxy-7,12-dimethylbenz[a]anthracene | cytosol | 3.3.2.9 | fal:FRAAL1691 | -
rxn04875_c: bromobenzene-2,3-oxide hydrolase | Bromobenzene-2,3-oxide + H2O <-> Bromobenzene-2,3-dihydrodiol | cytosol | 3.3.2.9 | fal:FRAAL1691 | -
rxn16246_c: glutathione-S-transferase | GSH + 2,3-Epoxyaflatoxin B1 <-> Aflatoxin B1exo-8,9-epoxide-GSH | cytosol | 2.5.1.18 | abs:AZOBR_p1130155 or bbt:BBta_6889 or ccup:BKK81_23820 | -
rxn04895_c: 1,1-Dichloroethylene-Epoxide:Glutathione S-(Chloroepoxyethyl)Transferase [2-(S-Glutathionyl)Acetyl-Chloride-Forming] | 2,2-Dichlorooxirane + GSH <-> 2-(S-Glutathionyl)acetyl chloride + H+ + Cl- | cytosol | 2.5.1.18 | abs:AZOBR_p1130155 or bbt:BBta_6889 or ccup:BKK81_23820 | -
rxn04903_c: Trichloroethene:Glutathione S-(1,2-Dichlorovinyl)Transferase | TCE + GSH <-> DCVG + H+ + Cl- | cytosol | 2.5.1.18 | abs:AZOBR_p1130155 or bbt:BBta_6889 or ccup:BKK81_23820 | -
rxn07181_c: 2-(S-Glutathionyl)Acetyl-Chloride:Glutathione 2-(S-Glutathionyl)Acetyltransferase | GSH + 2-(S-Glutathionyl)acetyl chloride <-> 2-(S-Glutathionyl)acetyl glutathione + H+ + Cl- | cytosol | 2.5.1.18 | abs:AZOBR_p1130155 or bbt:BBta_6889 or ccup:BKK81_23820 | -
rxn04896_c: Chloroacetyl-Chloride:Glutathione S-Chloroacetyltransferase | Chloroacetyl chloride + GSH <-> S-(2-Chloroacetyl)glutathione + H+ + Cl- | cytosol | 2.5.1.18 | abs:AZOBR_p1130155 or bbt:BBta_6889 or ccup:BKK81_23820 | -
rxn04832_c: 1-Nitro-5-Hydroxy-6-Glutathionyl-5,6-Dihydronaphthalene Glutathione-Lyase (Epoxide-Forming) | GSH + 1-Nitronaphthalene-5,6-oxide <-> 1-Nitro-5-hydroxy-6-glutathionyl-5,6-dihydronaphthalene | cytosol | 2.5.1.18 | abs:AZOBR_p1130155 or bbt:BBta_6889 or ccup:BKK81_23820 | -
rxn04830_c: 1-Nitro-7-Hydroxy-8-Glutathionyl-7,8-Dihydronaphthalene Glutathione-Lyase (Epoxide-Forming) | 1-Nitronaphthalene-7,8-oxide + GSH <-> 1-Nitro-7-hydroxy-8-glutathionyl-7,8-dihydronaphthalene | cytosol | 2.5.1.18 | abs:AZOBR_p1130155 or bbt:BBta_6889 or ccup:BKK81_23820 | -
rxn04873_c: 2,3-Dihydro-2-S-Glutathionyl-3-Hydroxy Bromobenzene Glutathione-Lyase (Epoxide-Forming) | GSH + Bromobenzene-2,3-oxide <-> 2,3-Dihydro-2-S-glutathionyl-3-hydroxy bromobenzene | cytosol | 2.5.1.18 | abs:AZOBR_p1130155 or bbt:BBta_6889 or ccup:BKK81_23820 | -
rxn04811_c: (1S)-Hydroxy-(2S)-Glutathionyl-1,2-Dihydronaphthalene Glutathione-Lyase (Epoxide-Forming) | GSH + (1S,2R)-Naphthalene epoxide <-> (1S)-Hydroxy-(2S)-glutathionyl-1,2-dihydronaphthalene | cytosol | 2.5.1.18 | abs:AZOBR_p1130155 or bbt:BBta_6889 or ccup:BKK81_23820 | -
rxn04894_c: S-(2,2-Dichloro-1-Hydroxy)Ethyl-Glutathione 2,2-Dichloroacetaldehyde-Lyase (Glutathione-Forming) | 2,2-Dichloroacetaldehyde + GSH <-> S-(2,2-Dichloro-1-hydroxy)ethyl glutathione | cytosol | 2.5.1.18 | abs:AZOBR_p1130155 or bbt:BBta_6889 or ccup:BKK81_23820 | -
rxn04886_c: 4,5-Dihydro-4-Hydroxy-5-S-Glutathionyl-Benzo[A]Pyrene Glutathione-Lyase (Epoxide-Forming) | Benzo[a]pyrene-4,5-oxide + GSH <-> 4,5-Dihydro-4-hydroxy-5-S-glutathionyl-benzo[a]pyrene | cytosol | 2.5.1.18 | abs:AZOBR_p1130155 or bbt:BBta_6889 or ccup:BKK81_23820 | -
rxn31883_c: 2-Bromoacetaldehyde:Glutathione S-(Formylmethyl)Transferase | 2-Bromoacetaldehyde + GSH <-> HBr + S-(Formylmethyl)glutathione + H+ | cytosol | 2.5.1.18 | abs:AZOBR_p1130155 or bbt:BBta_6889 or ccup:BKK81_23820 | -
rxn32152_c: 1,2-Dibromoethane:Glutathione Ethylenetransferase | 1,2-Dibromoethane + GSH <-> Glutathione episulfonium ion + H+ + 2 HBr | cytosol | 2.5.1.18 | abs:AZOBR_p1130155 or bbt:BBta_6889 or ccup:BKK81_23820 | -
rxn04810_c: (1R)-Glutathionyl-(2R)-Hydroxy-1,2-Dihydronaphthalene Glutathione-Lyase (Epoxide-Forming) | GSH + (1S,2R)-Naphthalene epoxide <-> (1R)-Glutathionyl-(2R)-hydroxy-1,2-dihydronaphthalene | cytosol | 2.5.1.18 | abs:AZOBR_p1130155 or bbt:BBta_6889 or ccup:BKK81_23820 | -
rxn04872_c: 3,4-Dihydro-3-Hydroxy-4-S-Glutathionyl Bromobenzene Glutathione-Lyase (Epoxide-Forming) | GSH + Bromobenzene-3,4-oxide <-> 3,4-Dihydro-3-hydroxy-4-S-glutathionyl bromobenzene | cytosol | 2.5.1.18 | abs:AZOBR_p1130155 or bbt:BBta_6889 or ccup:BKK81_23820 | -
rxn04833_c: 1-Nitro-5-Glutathionyl-6-Hydroxy-5,6-Dihydronaphthalene Glutathione-Lyase (Epoxide-Forming) | GSH + 1-Nitronaphthalene-5,6-oxide <-> 1-Nitro-5-glutathionyl-6-hydroxy-5,6-dihydronaphthalene | cytosol | 2.5.1.18 | abs:AZOBR_p1130155 or bbt:BBta_6889 or ccup:BKK81_23820 | -
rxn04809_c: (1R)-Hydroxy-(2R)-Glutathionyl-1,2-Dihydronaphthalene Glutathione-Lyase (Epoxide-Forming) | GSH + (1R,2S)-Naphthalene epoxide <-> (1R)-Hydroxy-(2R)-glutathionyl-1,2-dihydronaphthalene | cytosol | 2.5.1.18 | abs:AZOBR_p1130155 or bbt:BBta_6889 or ccup:BKK81_23820 | -
rxn04831_c: 1-Nitro-7-Glutathionyl-8-Hydroxy-7,8-Dihydronaphthalene Glutathione-Lyase (Epoxide-Forming) | GSH + 1-Nitronaphthalene-7,8-oxide <-> 1-Nitro-7-glutathionyl-8-hydroxy-7,8-dihydronaphthalene | cytosol | 2.5.1.18 | abs:AZOBR_p1130155 or bbt:BBta_6889 or ccup:BKK81_23820 | -